# Metabolic pathways - Geobacillus stearothermophilus (part 4 of 7)
KEGG pathway gse01100
Organism: Geobacillus stearothermophilus (Prokaryotes > Bacteria > Bacilli > Geobacillus)
The steps and any description are KEGG's general ones. This genome's genes are matched to them by orthology.

Heme biosynthesis, plants and bacteria, glutamate => heme (module M00121, partly present):
8. Coproporphyrinogen III <=> Protoporphyrinogen IX. Coproporphyrinogen III + 2 S-Adenosyl-L-methionine <=> Protoporphyrinogen IX + 2 CO2 + 2 L-Methionine + 2 5'-Deoxyadenosine (R06895, EC 1.3.98.3). Catalysed by oxygen-independent coproporphyrinogen III oxidase: GT50_03940, GT50_12795.
9. Protoporphyrinogen IX <=> Protoporphyrin. Protoporphyrinogen IX + 3 Oxygen <=> Protoporphyrin + 3 Hydrogen peroxide (R03222, EC 1.3.3.4). Catalysed by protoporphyrinogen/coproporphyrinogen III oxidase: GT50_12915.
10. Protoporphyrin <=> Heme. Protoporphyrin + Fe2+ <=> Heme + 2 H+ (R00310, EC 4.98.1.1). Catalysed by protoporphyrin/coproporphyrin ferrochelatase: GT50_12910.

Lysine biosynthesis, succinyl-DAP pathway, aspartate => lysine (module M00016, partly present):
1. L-Aspartate <=> 4-Phospho-L-aspartate. Reaction R00480 (GT50_02130, GT50_07890), as in step 1 of module M00525.
2. 4-Phospho-L-aspartate <=> L-Aspartate 4-semialdehyde. Reaction R02291 (GT50_02135), as in step 2 of module M00525.
3. L-Aspartate 4-semialdehyde <=> (2S,4S)-4-Hydroxy-2,3,4,5-tetrahydrodipicolinate. Reaction R10147 (GT50_02125, GT50_06865), as in step 3 of module M00525.
4. (2S,4S)-4-Hydroxy-2,3,4,5-tetrahydrodipicolinate <=> 2,3,4,5-Tetrahydrodipicolinate. Reaction R04198 (GT50_16270), as in step 4 of module M00525. Alternatively: Reaction R04199 (GT50_16270), as in step 4 of module M00525.
5. 2,3,4,5-Tetrahydrodipicolinate <=> N-Succinyl-2-L-amino-6-oxoheptanedioate. Reaction R04365. No gene is listed for this step.
6. N-Succinyl-2-L-amino-6-oxoheptanedioate <=> N-Succinyl-LL-2,6-diaminoheptanedioate. N-Succinyl-LL-2,6-diaminoheptanedioate + 2-Oxoglutarate <=> N-Succinyl-2-L-amino-6-oxoheptanedioate + L-Glutamate (R04475, EC 2.6.1.17). Catalysed by acetylornithine/N-succinyldiaminopimelate aminotransferase: GT50_13645.
7. N-Succinyl-LL-2,6-diaminoheptanedioate <=> LL-2,6-Diaminoheptanedioate. N-Succinyl-LL-2,6-diaminoheptanedioate + H2O <=> Succinate + LL-2,6-Diaminoheptanedioate (R02734, EC 3.5.1.18). Catalysed by succinyl-diaminopimelate desuccinylase: GT50_05685.
8. LL-2,6-Diaminoheptanedioate <=> meso-2,6-Diaminoheptanedioate. Reaction R02735 (GT50_06430), as in step 8 of module M00525.
9. meso-2,6-Diaminoheptanedioate <=> L-Lysine. Reaction R00451 (GT50_15650), as in step 9 of module M00525.

C5 isoprenoid biosynthesis, non-mevalonate pathway (module M00096, partly present):
1. D-Glyceraldehyde 3-phosphate + Pyruvate <=> 1-Deoxy-D-xylulose 5-phosphate. Pyruvate + D-Glyceraldehyde 3-phosphate <=> 1-Deoxy-D-xylulose 5-phosphate + CO2 (R05636, EC 2.2.1.7). Catalysed by 1-deoxy-D-xylulose-5-phosphate synthase: GT50_14950.
2. 1-Deoxy-D-xylulose 5-phosphate <=> 2-C-Methyl-D-erythritol 4-phosphate. 2-C-Methyl-D-erythritol 4-phosphate + NADP+ <=> 1-Deoxy-D-xylulose 5-phosphate + NADPH + H+ (R05688, EC 1.1.1.267). Catalysed by 1-deoxy-D-xylulose-5-phosphate reductoisomerase: GT50_02240.
3. 2-C-Methyl-D-erythritol 4-phosphate <=> 4-(Cytidine 5'-diphospho)-2-C-methyl-D-erythritol. 2-C-Methyl-D-erythritol 4-phosphate + CTP <=> 4-(Cytidine 5'-diphospho)-2-C-methyl-D-erythritol + Diphosphate (R05633, EC 2.7.7.60). Catalysed by 2-C-methyl-D-erythritol 4-phosphate cytidylyltransferase: GT50_09895.
4. 4-(Cytidine 5'-diphospho)-2-C-methyl-D-erythritol <=> 2-Phospho-4-(cytidine 5'-diphospho)-2-C-methyl-D-erythritol. 4-(Cytidine 5'-diphospho)-2-C-methyl-D-erythritol + ATP <=> 2-Phospho-4-(cytidine 5'-diphospho)-2-C-methyl-D-erythritol + ADP (R05634, EC 2.7.1.148). Catalysed by 4-diphosphocytidyl-2-C-methyl-D-erythritol kinase: ipk (GT50_09585).
5. 2-Phospho-4-(cytidine 5'-diphospho)-2-C-methyl-D-erythritol <=> 2-C-Methyl-D-erythritol 2,4-cyclodiphosphate. 2-Phospho-4-(cytidine 5'-diphospho)-2-C-methyl-D-erythritol <=> 2-C-Methyl-D-erythritol 2,4-cyclodiphosphate + CMP (R05637, EC 4.6.1.12). Catalysed by 2-C-methyl-D-erythritol 2,4-cyclodiphosphate synthase: GT50_09900.
6. 2-C-Methyl-D-erythritol 2,4-cyclodiphosphate <=> 1-Hydroxy-2-methyl-2-butenyl 4-diphosphate. 2-C-Methyl-D-erythritol 2,4-cyclodiphosphate + 2 Reduced ferredoxin <=> 1-Hydroxy-2-methyl-2-butenyl 4-diphosphate + H2O + 2 Oxidized ferredoxin (R08689, EC 1.17.7.1). Catalysed by (E)-4-hydroxy-3-methylbut-2-enyl-diphosphate synthase: GT50_03720. Alternatively: 1-Hydroxy-2-methyl-2-butenyl 4-diphosphate + H2O + Oxidized flavodoxin <=> 2-C-Methyl-D-erythritol 2,4-cyclodiphosphate + Reduced flavodoxin (R10859, EC 1.17.7.3). Catalysed by (E)-4-hydroxy-3-methylbut-2-enyl-diphosphate synthase: GT50_03720.
7. 1-Hydroxy-2-methyl-2-butenyl 4-diphosphate <=> Isopentenyl diphosphate. 1-Hydroxy-2-methyl-2-butenyl 4-diphosphate + 2 Reduced ferredoxin + 2 H+ <=> Isopentenyl diphosphate + 2 Oxidized ferredoxin + H2O (R05884, EC 1.17.7.4). Catalysed by 4-hydroxy-3-methylbut-2-en-1-yl diphosphate reductase: GT50_03780.
8. Isopentenyl diphosphate <=> Dimethylallyl diphosphate. Reaction R01123. No gene is listed for this step.

Pimeloyl-ACP biosynthesis, BioC-BioH pathway, malonyl-ACP => pimeloyl-ACP (module M00572, partly present):
1. Malonyl-[acyl-carrier protein] <=> Malonyl-[acp] methyl ester. Reaction R09543. No gene is listed for this step.
2. Malonyl-[acp] methyl ester <=> 3-Ketoglutaryl-[acp] methyl ester. Malonyl-[acp] methyl ester + Malonyl-[acyl-carrier protein] <=> 3-Ketoglutaryl-[acp] methyl ester + CO2 + Acyl-carrier protein (R10115, EC 2.3.1.179). Catalysed by 3-oxoacyl-[acyl-carrier-protein] synthase II: GT50_13695.
3. 3-Ketoglutaryl-[acp] methyl ester <=> 3-Hydroxyglutaryl-[acp] methyl ester. 3-Ketoglutaryl-[acp] methyl ester + NADPH + H+ <=> 3-Hydroxyglutaryl-[acp] methyl ester + NADP+ (R10116, EC 1.1.1.100). Catalysed by 3-oxoacyl-[acyl-carrier protein] reductase: fabG, GT50_02580, GT50_03515, GT50_05390, GT50_17465.
4. 3-Hydroxyglutaryl-[acp] methyl ester <=> Enoylglutaryl-[acp] methyl ester. 3-Hydroxyglutaryl-[acp] methyl ester <=> Enoylglutaryl-[acp] methyl ester + H2O (R10117, EC 4.2.1.59). Catalysed by 3-hydroxyacyl-[acyl-carrier-protein] dehydratase: GT50_08375.
5. Enoylglutaryl-[acp] methyl ester <=> Glutaryl-[acp] methyl ester. Enoylglutaryl-[acp] methyl ester + NADPH + H+ <=> Glutaryl-[acp] methyl ester + NADP+ (R10118, EC 1.3.1.10). Catalysed by enoyl-[acyl-carrier protein] reductase I: GT50_13855.
6. Glutaryl-[acp] methyl ester <=> 3-Ketopimeloyl-[acp] methyl ester. Glutaryl-[acp] methyl ester + Malonyl-[acyl-carrier protein] <=> 3-Ketopimeloyl-[acp] methyl ester + CO2 + Acyl-carrier protein (R10119, EC 2.3.1.179). Catalysed by 3-oxoacyl-[acyl-carrier-protein] synthase II: GT50_13695.
7. 3-Ketopimeloyl-[acp] methyl ester <=> 3-Hydroxypimeloyl-[acp] methyl ester. 3-Ketopimeloyl-[acp] methyl ester + NADPH + H+ <=> 3-Hydroxypimeloyl-[acp] methyl ester + NADP+ (R10120, EC 1.1.1.100). Catalysed by 3-oxoacyl-[acyl-carrier protein] reductase: fabG, GT50_02580, GT50_03515, GT50_05390, GT50_17465.
8. 3-Hydroxypimeloyl-[acp] methyl ester <=> Enoylpimeloyl-[acp] methyl ester. 3-Hydroxypimeloyl-[acp] methyl ester <=> Enoylpimeloyl-[acp] methyl ester + H2O (R10121, EC 4.2.1.59). Catalysed by 3-hydroxyacyl-[acyl-carrier-protein] dehydratase: GT50_08375.
9. Enoylpimeloyl-[acp] methyl ester <=> Pimeloyl-[acyl-carrier protein] methyl ester. Enoylpimeloyl-[acp] methyl ester + NADPH + H+ <=> Pimeloyl-[acyl-carrier protein] methyl ester + NADP+ (R10122, EC 1.3.1.10). Catalysed by enoyl-[acyl-carrier protein] reductase I: GT50_13855.
10. Pimeloyl-[acyl-carrier protein] methyl ester <=> Pimeloyl-[acyl-carrier protein]. Reaction R09725. No gene is listed for this step.

Thiamine biosynthesis, prokaryotes, AIR (+ DXP/glycine) => TMP/TPP (module M00895, partly present):
1. Sulfur-carrier protein <=> Adenylyl-[sulfur-carrier protein]. Sulfur-carrier protein + ATP <=> Adenylyl-[sulfur-carrier protein] + Diphosphate (R07459, EC 2.7.7.73). Catalysed by sulfur carrier protein ThiS adenylyltransferase: GT50_12645.
2. Adenylyl-[sulfur-carrier protein] <=> Thiocarboxy-[sulfur-carrier protein]. [Enzyme]-S-sulfanylcysteine + Adenylyl-[sulfur-carrier protein] + Reduced acceptor <=> AMP + Thiocarboxy-[sulfur-carrier protein] + [Enzyme]-cysteine + Acceptor (R07461, EC 2.8.1.4). Catalysed by tRNA uracil 4-sulfurtransferase: GT50_05490.
3. New starting compound: Glycine <=> Iminoglycine. Glycine + Oxygen <=> Iminoglycine + Hydrogen peroxide (R07463, EC 1.4.3.19). Catalysed by glycine oxidase: GT50_12630.
4. 1-Deoxy-D-xylulose 5-phosphate + Iminoglycine + Thiocarboxy-[sulfur-carrier protein] <=> 2-[(2R,5Z)-2-Carboxy-4-methylthiazol-5(2H)-ylidene]ethyl phosphate. 1-Deoxy-D-xylulose 5-phosphate + Iminoglycine + Thiocarboxy-[sulfur-carrier protein] <=> 2-[(2R,5Z)-2-Carboxy-4-methylthiazol-5(2H)-ylidene]ethyl phosphate + Sulfur-carrier protein + 2 H2O (R10247, EC 2.8.1.10). Catalysed by thiazole synthase: GT50_12640.
5. 2-[(2R,5Z)-2-Carboxy-4-methylthiazol-5(2H)-ylidene]ethyl phosphate <=> 2-(2-Carboxy-4-methylthiazol-5-yl)ethyl phosphate (R09977, EC 5.3.99.10). Catalysed by thiazole tautomerase (transcriptional regulator TenI): GT50_12625.
6. New starting compound: Aminoimidazole ribotide <=> 4-Amino-2-methyl-5-(phosphooxymethyl)pyrimidine. Aminoimidazole ribotide + S-Adenosyl-L-methionine <=> 4-Amino-2-methyl-5-(phosphooxymethyl)pyrimidine + 5'-Deoxyadenosine + L-Methionine + Formate + CO (R03472, EC 4.1.99.17). Catalysed by phosphomethylpyrimidine synthase: GT50_11620.
7. 4-Amino-2-methyl-5-(phosphooxymethyl)pyrimidine <=> 4-Amino-5-hydroxymethyl-2-methylpyrimidine diphosphate. Reaction R04509 (GT50_00230), as in step 3 of module M00899.
8. 4-Amino-5-hydroxymethyl-2-methylpyrimidine diphosphate + 2-(2-Carboxy-4-methylthiazol-5-yl)ethyl phosphate <=> Thiamin monophosphate. 4-Amino-5-hydroxymethyl-2-methylpyrimidine diphosphate + 2-(2-Carboxy-4-methylthiazol-5-yl)ethyl phosphate <=> Thiamin monophosphate + Diphosphate + CO2 (R10712, EC 2.5.1.3). Catalysed by thiamine-phosphate pyrophosphorylase: thiE.
9. Thiamin monophosphate <=> Thiamin diphosphate. Reaction R00617. No gene is listed for this step.

Cobalamin biosynthesis, aerobic, uroporphyrinogen III => precorrin 2 => cobyrinate a,c-diamide (module M00925, partly present):
1. Uroporphyrinogen III <=> Precorrin 2. Reaction R03194 (GT50_11855, GT50_18150), as in step 6 of module M00846.
2. Precorrin 2 <=> Precorrin 3A. S-Adenosyl-L-methionine + Precorrin 2 <=> S-Adenosyl-L-homocysteine + Precorrin 3A + H+ (R03948, EC 2.1.1.130). Catalysed by precorrin-2/cobalt-factor-2 C20-methyltransferase: GT50_18185.
3. Precorrin 3A <=> Precorrin 3B. Reaction R05217. No gene is listed for this step.
4. Precorrin 3B <=> Precorrin 4. Reaction R05180. No gene is listed for this step.
5. Precorrin 4 <=> Precorrin 5. S-Adenosyl-L-methionine + Precorrin 4 <=> S-Adenosyl-L-homocysteine + Precorrin 5 (R05181, EC 2.1.1.133). Catalysed by precorrin-4/cobalt-precorrin-4 C11-methyltransferase: GT50_18180.
6. Precorrin 5 <=> Precorrin 6X. Reaction R05219. No gene is listed for this step.
7. Precorrin 6X <=> Precorrin 6Y. Precorrin 6Y + NADP+ <=> Precorrin 6X + NADPH + H+ (R05150, EC 1.3.1.54). Catalysed by precorrin-6A/cobalt-precorrin-6A reductase: GT50_18205.
8. Precorrin 6Y <=> Precorrin 8X. 2 S-Adenosyl-L-methionine + Precorrin 6Y <=> 2 S-Adenosyl-L-homocysteine + Precorrin 8X + CO2 (R05149, EC 2.1.1.132). Catalysed by precorrin-6B C5,15-methyltransferase / cobalt-precorrin-6B C5,C15-methyltransferase: GT50_18190.
9. Precorrin 8X <=> Hydrogenobyrinate (R05177, EC 5.4.99.61). Catalysed by precorrin-8X/cobalt-precorrin-8 methylmutase: GT50_18200.
10. Hydrogenobyrinate <=> Hydrogenobyrinate a,c diamide. Hydrogenobyrinate + 2 L-Glutamine + 2 ATP + 2 H2O <=> Hydrogenobyrinate a,c diamide + 2 Orthophosphate + 2 L-Glutamate + 2 ADP (R05224, EC 6.3.5.9). Catalysed by cobyrinic acid a,c-diamide synthase: GT50_18170.
11. Hydrogenobyrinate a,c diamide <=> Cob(II)yrinate a,c diamide. Reaction R05227. No gene is listed for this step.

Tryptophan biosynthesis, chorismate => tryptophan (module M00023, partly present):
1. Chorismate <=> Anthranilate. Chorismate + Ammonia <=> Anthranilate + Pyruvate + H2O (R00985, EC 4.1.3.27). Catalysed by anthranilate synthase component I: GT50_16165. Alternatively: Chorismate + L-Glutamine <=> Anthranilate + Pyruvate + L-Glutamate (R00986, EC 4.1.3.27). Catalysed by anthranilate synthase component I: GT50_16165.
2. Anthranilate <=> N-(5-Phospho-D-ribosyl)anthranilate. N-(5-Phospho-D-ribosyl)anthranilate + Diphosphate <=> Anthranilate + 5-Phospho-alpha-D-ribose 1-diphosphate (R01073, EC 2.4.2.18). Catalysed by anthranilate phosphoribosyltransferase: trpD (GT50_16170).
3. N-(5-Phospho-D-ribosyl)anthranilate <=> 1-(2-Carboxyphenylamino)-1-deoxy-D-ribulose 5-phosphate (R03509, EC 5.3.1.24). Catalysed by phosphoribosylanthranilate isomerase: GT50_16180.
4. 1-(2-Carboxyphenylamino)-1-deoxy-D-ribulose 5-phosphate <=> Indoleglycerol phosphate. 1-(2-Carboxyphenylamino)-1-deoxy-D-ribulose 5-phosphate <=> Indoleglycerol phosphate + CO2 + H2O (R03508, EC 4.1.1.48). Catalysed by indole-3-glycerol phosphate synthase: GT50_16175.
5. Indoleglycerol phosphate <=> L-Tryptophan. L-Serine + Indoleglycerol phosphate <=> L-Tryptophan + D-Glyceraldehyde 3-phosphate + H2O (R02722, EC 4.2.1.20). Catalysed by tryptophan synthase alpha chain: GT50_16190; tryptophan synthase beta chain: GT50_16185.

De novo pyrimidine biosynthesis, glutamine (+ PRPP) => UMP (module M00051, partly present):
1. L-Glutamine <=> Carbamoyl phosphate. 2 ATP + L-Glutamine + HCO3- + H2O <=> 2 ADP + Orthophosphate + L-Glutamate + Carbamoyl phosphate (R00575, EC 6.3.5.5). Catalysed by carbamoyl-phosphate synthase large subunit: GT50_02885, GT50_07455, GT50_13655; carbamoyl-phosphate synthase small subunit: GT50_02890, GT50_13650.
2. Carbamoyl phosphate <=> N-Carbamoyl-L-aspartate. Carbamoyl phosphate + L-Aspartate <=> Orthophosphate + N-Carbamoyl-L-aspartate (R01397, EC 2.1.3.2). Catalysed by aspartate carbamoyltransferase catalytic subunit: GT50_02900.
3. N-Carbamoyl-L-aspartate <=> (S)-Dihydroorotate. (S)-Dihydroorotate + H2O <=> N-Carbamoyl-L-aspartate (R01993, EC 3.5.2.3). Catalysed by dihydroorotase: GT50_02895.
4. (S)-Dihydroorotate <=> Orotate. (S)-Dihydroorotate + NAD+ <=> Orotate + H+ + NADH (R01869, EC 1.3.1.14). Catalysed by dihydroorotate dehydrogenase electron transfer subunit: GT50_02880; dihydroorotate dehydrogenase (NAD+) catalytic subunit: GT50_02875.
5. Orotate + 5-Phospho-alpha-D-ribose 1-diphosphate <=> Orotidine 5'-phosphate. Orotidine 5'-phosphate + Diphosphate <=> Orotate + 5-Phospho-alpha-D-ribose 1-diphosphate (R01870, EC 2.4.2.10). Catalysed by orotate phosphoribosyltransferase: GT50_02865.
6. Orotidine 5'-phosphate <=> UMP. Orotidine 5'-phosphate <=> UMP + CO2 (R00965, EC 4.1.1.23). Catalysed by orotidine-5'-phosphate decarboxylase: GT50_02870.

Leucine degradation, leucine => acetoacetate + acetyl-CoA (module M00036, partly present):
1. L-Leucine <=> 4-Methyl-2-oxopentanoate. L-Leucine + 2-Oxoglutarate <=> 4-Methyl-2-oxopentanoate + L-Glutamate (R01090, EC 2.6.1.42). Catalysed by branched-chain amino acid aminotransferase: GT50_04775.
2. 4-Methyl-2-oxopentanoate + Enzyme N6-(lipoyl)lysine => [Dihydrolipoyllysine-residue (2-methylpropanoyl)transferase] S-(3-methylbutanoyl)dihydrolipoyllysine. 4-Methyl-2-oxopentanoate + Thiamin diphosphate <=> 3-Methyl-1-hydroxybutyl-ThPP + CO2 (R07601, EC 1.2.4.4). Catalysed by 2-oxoisovalerate dehydrogenase E1 component subunit alpha: GT50_15025; 2-oxoisovalerate dehydrogenase E1 component subunit beta: GT50_15030. Then: 3-Methyl-1-hydroxybutyl-ThPP + Enzyme N6-(lipoyl)lysine <=> [Dihydrolipoyllysine-residue (2-methylpropanoyl)transferase] S-(3-methylbutanoyl)dihydrolipoyllysine + Thiamin diphosphate (R07602, EC 1.2.4.4). Catalysed by 2-oxoisovalerate dehydrogenase E1 component subunit alpha: GT50_15025; 2-oxoisovalerate dehydrogenase E1 component subunit beta: GT50_15030.
3. [Dihydrolipoyllysine-residue (2-methylpropanoyl)transferase] S-(3-methylbutanoyl)dihydrolipoyllysine <=> 3-Methylbutanoyl-CoA + Enzyme N6-(dihydrolipoyl)lysine. 3-Methylbutanoyl-CoA + Enzyme N6-(dihydrolipoyl)lysine <=> CoA + [Dihydrolipoyllysine-residue (2-methylpropanoyl)transferase] S-(3-methylbutanoyl)dihydrolipoyllysine (R04097, EC 2.3.1.168). Catalysed by 2-oxoisovalerate dehydrogenase E2 component (dihydrolipoyl transacylase): GT50_15035.
4. Enzyme N6-(dihydrolipoyl)lysine <=> Enzyme N6-(lipoyl)lysine. Reaction R07618 (GT50_03330, GT50_15020), as in step 6 of module M00009.
5. From the product of step 3: 3-Methylbutanoyl-CoA <=> 3-Methylcrotonyl-CoA. 3-Methylbutanoyl-CoA + FAD <=> 3-Methylcrotonyl-CoA + FADH2 (R04095, EC 1.3.8.7). Catalysed by acyl-CoA dehydrogenase: GT50_01910, GT50_03505, GT50_05400, GT50_17460.
6. 3-Methylcrotonyl-CoA <=> 3-Methylglutaconyl-CoA. Reaction R04138. No gene is listed for this step.
7. 3-Methylglutaconyl-CoA <=> (S)-3-Hydroxy-3-methylglutaryl-CoA. Reaction R02085. No gene is listed for this step.
8. (S)-3-Hydroxy-3-methylglutaryl-CoA <=> Acetoacetate. Reaction R01360. No gene is listed for this step.

Pyrimidine deoxyribonucleotide biosynthesis, UDP => dTTP (module M00938, partly present):
1. UDP <=> dUDP. Reaction R02018 (GT50_14180, GT50_14790, GT50_05355, GT50_14185), as in step 7 of module M00053.
2. dUDP <=> dUTP. Reaction R02331 (GT50_16140), as in step 8 of module M00053.
3. dUTP <=> dUMP. Reaction R02100. No gene is listed for this step.
4. dUMP <=> dTMP. dUMP + 5,10-Methylenetetrahydrofolate <=> Dihydrofolate + dTMP (R02101, EC 2.1.1.45). Catalysed by thymidylate synthase: GT50_18065.
5. dTMP <=> dTDP. ATP + dTMP <=> ADP + dTDP (R02094, EC 2.7.4.9). Catalysed by dTMP kinase: GT50_09485.
6. dTDP <=> dTTP. ATP + dTDP <=> ADP + dTTP (R02093, EC 2.7.4.6). Catalysed by nucleoside-diphosphate kinase: GT50_16140.

Pyrimidine degradation, uracil => beta-alanine, thymine => 3-aminoisobutanoate (module M00046, partly present):
1. Uracil <=> 5,6-Dihydrouracil. 5,6-Dihydrouracil + NAD+ <=> Uracil + NADH + H+ (R00977, EC 1.3.1.1). Catalysed by dihydropyrimidine dehydrogenase (NAD+) subunit PreT: GT50_00975; dihydropyrimidine dehydrogenase (NAD+) subunit PreA: GT50_00970.
2. 5,6-Dihydrouracil <=> 3-Ureidopropionate. Reaction R02269. No gene is listed for this step.
3. 3-Ureidopropionate <=> beta-Alanine. 3-Ureidopropionate + H2O <=> beta-Alanine + CO2 + Ammonia (R00905, EC 3.5.1.6). Catalysed by beta-ureidopropionase: GT50_00980.
4. New starting compound: Thymine <=> (R)-5,6-Dihydrothymine. (R)-5,6-Dihydrothymine + NAD+ <=> Thymine + NADH + H+ (R11026, EC 1.3.1.1). Catalysed by dihydropyrimidine dehydrogenase (NAD+) subunit PreT: GT50_00975; dihydropyrimidine dehydrogenase (NAD+) subunit PreA: GT50_00970.
5. (R)-5,6-Dihydrothymine <=> (R)-3-Ureidoisobutyrate. Reaction R03055. No gene is listed for this step.
6. (R)-3-Ureidoisobutyrate <=> (R)-3-Amino-2-methylpropanoate. (R)-3-Ureidoisobutyrate + H2O <=> (R)-3-Amino-2-methylpropanoate + CO2 + Ammonia (R04666, EC 3.5.1.6). Catalysed by beta-ureidopropionase: GT50_00980.

Homoprotocatechuate degradation, homoprotocatechuate => 2-oxohept-3-enedioate (module M00533, partly present):
1. 3,4-Dihydroxyphenylacetate <=> 2-Hydroxy-5-carboxymethylmuconate semialdehyde. Reaction R03303. No gene is listed for this step.
2. 2-Hydroxy-5-carboxymethylmuconate semialdehyde <=> 5-Carboxymethyl-2-hydroxymuconate. 2-Hydroxy-5-carboxymethylmuconate semialdehyde + NAD+ + H2O <=> 5-Carboxymethyl-2-hydroxymuconate + NADH + H+ (R04418, EC 1.2.1.60). Catalysed by 5-carboxymethyl-2-hydroxymuconic-semialdehyde dehydrogenase: GT50_06845.
3. 5-Carboxymethyl-2-hydroxymuconate <=> 5-Carboxy-2-oxohept-3-enedioate (R04379, EC 5.3.3.10). Catalysed by 5-carboxymethyl-2-hydroxymuconate isomerase: GT50_06850.
4. 5-Carboxy-2-oxohept-3-enedioate <=> 2-Hydroxyhepta-2,4-dienedioate. 5-Carboxy-2-oxohept-3-enedioate <=> 2-Hydroxyhepta-2,4-dienedioate + CO2 (R04380, EC 4.1.1.68). Catalysed by 5-oxopent-3-ene-1,2,5-tricarboxylate decarboxylase / 2-hydroxyhepta-2,4-diene-1,7-dioate isomerase: GT50_06855, GT50_06860.
5. 2-Hydroxyhepta-2,4-dienedioate <=> 2-Oxohept-3-enedioate. 2-Oxohept-3-enedioate <=> 2-Hydroxyhepta-2,4-dienedioate (R04134, EC 5.3.3.-). Catalysed by 5-oxopent-3-ene-1,2,5-tricarboxylate decarboxylase / 2-hydroxyhepta-2,4-diene-1,7-dioate isomerase: GT50_06855, GT50_06860.

Adenine ribonucleotide degradation, AMP => Urate (module M00958, partly present):
1. AMP <=> IMP. Reaction R00181. No gene is listed for this step.
2. IMP <=> Inosine. IMP + H2O <=> Inosine + Orthophosphate (R01126, EC 3.1.3.5). Catalysed by 5'-nucleotidase: GT50_06585, GT50_17955.
3. From the substrate of step 1: AMP <=> Adenosine. AMP + H2O <=> Adenosine + Orthophosphate (R00183, EC 3.1.3.5). Catalysed by 5'-nucleotidase: GT50_06585, GT50_17955.
4. Adenosine <=> Inosine. Adenosine + H2O <=> Inosine + Ammonia (R01560, EC 3.5.4.4). Catalysed by purine-nucleoside/S-methyl-5'-thioadenosine phosphorylase / adenosine deaminase: GT50_02955.
5. Inosine <=> Hypoxanthine. Inosine + Orthophosphate <=> Hypoxanthine + alpha-D-Ribose 1-phosphate (R01863, EC 2.4.2.1). Catalysed by purine-nucleoside phosphorylase: GT50_15580; purine-nucleoside phosphorylase: GT50_19015; purine-nucleoside/S-methyl-5'-thioadenosine phosphorylase / adenosine deaminase: GT50_02955.
6. Hypoxanthine <=> Xanthine. Reaction R01768 or R01769. No gene is listed for this step.
7. Xanthine <=> Urate. Reaction R02103 or R02107. No gene is listed for this step.

Phenylalanine biosynthesis, chorismate => phenylpyruvate => phenylalanine (module M00024, partly present):
1. Chorismate <=> Prephenate (R01715, EC 5.4.99.5). Catalysed by chorismate mutase: GT50_04460; 3-deoxy-7-phosphoheptulonate synthase / chorismate mutase: GT50_05580.
2. Prephenate <=> Phenylpyruvate. Prephenate <=> Phenylpyruvate + H2O + CO2 (R01373, EC 4.2.1.51). Catalysed by prephenate dehydratase: GT50_04455.
3. Phenylpyruvate <=> L-Phenylalanine. L-Phenylalanine + 2-Oxoglutarate <=> Phenylpyruvate + L-Glutamate (R00694, EC 2.6.1.1, 2.6.1.9). Catalysed by aspartate aminotransferase: GT50_16340; histidinol-phosphate aminotransferase: GT50_16195.

Tyrosine biosynthesis, chorismate => HPP => tyrosine (module M00025, partly present):
1. Chorismate <=> Prephenate. Reaction R01715 (GT50_04460, GT50_05580), as in step 1 of module M00024.
2. Prephenate <=> 3-(4-Hydroxyphenyl)pyruvate. Prephenate + NAD+ <=> 3-(4-Hydroxyphenyl)pyruvate + CO2 + NADH + H+ (R01728, EC 1.3.1.12). Catalysed by prephenate dehydrogenase: GT50_16200.
3. 3-(4-Hydroxyphenyl)pyruvate <=> L-Tyrosine. L-Tyrosine + 2-Oxoglutarate <=> 3-(4-Hydroxyphenyl)pyruvate + L-Glutamate (R00734, EC 2.6.1.1, 2.6.1.9). Catalysed by aspartate aminotransferase: GT50_16340; histidinol-phosphate aminotransferase: GT50_16195.

C10-C20 isoprenoid biosynthesis, bacteria (module M00364, partly present):
1. Dimethylallyl diphosphate + Isopentenyl diphosphate <=> Geranyl diphosphate. Dimethylallyl diphosphate + Isopentenyl diphosphate <=> Diphosphate + Geranyl diphosphate (R01658, EC 2.5.1.1). Catalysed by geranylgeranyl diphosphate synthase, type II: GT50_14945.
2. Geranyl diphosphate + Isopentenyl diphosphate <=> trans,trans-Farnesyl diphosphate. Geranyl diphosphate + Isopentenyl diphosphate <=> Diphosphate + trans,trans-Farnesyl diphosphate (R02003, EC 2.5.1.10). Catalysed by geranylgeranyl diphosphate synthase, type II: GT50_14945.
3. trans,trans-Farnesyl diphosphate + Isopentenyl diphosphate <=> Geranylgeranyl diphosphate. trans,trans-Farnesyl diphosphate + Isopentenyl diphosphate <=> Diphosphate + Geranylgeranyl diphosphate (R02061, EC 2.5.1.29). Catalysed by geranylgeranyl diphosphate synthase, type II: GT50_14945.

C1-unit interconversion, prokaryotes (module M00140, partly present):
1. Tetrahydrofolate <=> 5,10-Methylenetetrahydrofolate. 5,10-Methylenetetrahydrofolate + Glycine + H2O <=> Tetrahydrofolate + L-Serine (R00945, EC 2.1.2.1). Catalysed by glycine hydroxymethyltransferase: GT50_08570.
2. 5,10-Methylenetetrahydrofolate <=> 5,10-Methenyltetrahydrofolate. 5,10-Methylenetetrahydrofolate + NADP+ <=> 5,10-Methenyltetrahydrofolate + NADPH (R01220, EC 1.5.1.5). Catalysed by methylenetetrahydrofolate dehydrogenase (NADP+) / methenyltetrahydrofolate cyclohydrolase: GT50_14930.
3. 5,10-Methenyltetrahydrofolate <=> 10-Formyltetrahydrofolate. 5,10-Methenyltetrahydrofolate + H2O <=> 10-Formyltetrahydrofolate + H+ (R01655, EC 3.5.4.9). Catalysed by methylenetetrahydrofolate dehydrogenase (NADP+) / methenyltetrahydrofolate cyclohydrolase: GT50_14930.
4. 10-Formyltetrahydrofolate <=> Tetrahydrofolate. Reaction R00943. No gene is listed for this step.

Propanoyl-CoA metabolism, propanoyl-CoA => succinyl-CoA (module M00741, partly present):
1. Propanoyl-CoA <=> (S)-Methylmalonyl-CoA. ATP + Propanoyl-CoA + HCO3- <=> ADP + Orthophosphate + (S)-Methylmalonyl-CoA (R01859, EC 6.4.1.3). Catalysed by propionyl-CoA carboxylase beta subunit: GT50_15240.
2. (S)-Methylmalonyl-CoA <=> (R)-Methylmalonyl-CoA. (R)-Methylmalonyl-CoA <=> (S)-Methylmalonyl-CoA (R02765, EC 5.1.99.1). Catalysed by methylmalonyl-CoA/ethylmalonyl-CoA epimerase: GT50_15235.
3. (R)-Methylmalonyl-CoA <=> Succinyl-CoA (R00833, EC 5.4.99.2). Catalysed by methylmalonyl-CoA mutase: GT50_15075, GT50_15080.

Isoleucine biosynthesis, pyruvate => 2-oxobutanoate (module M00535, partly present):
1. Pyruvate <=> (R)-2-Methylmalate. Reaction R07399. No gene is listed for this step.
2. (R)-2-Methylmalate <=> 2-Methylmaleate. (R)-2-Methylmalate <=> 2-Methylmaleate + H2O (R03896, EC 4.2.1.35). Catalysed by 3-isopropylmalate/(R)-2-methylmalate dehydratase large subunit: GT50_04735; 3-isopropylmalate/(R)-2-methylmalate dehydratase small subunit: GT50_04730.
3. 2-Methylmaleate <=> D-erythro-3-Methylmalate. 2-Methylmaleate + H2O <=> D-erythro-3-Methylmalate (R03898, EC 4.2.1.35). Catalysed by 3-isopropylmalate/(R)-2-methylmalate dehydratase large subunit: GT50_04735; 3-isopropylmalate/(R)-2-methylmalate dehydratase small subunit: GT50_04730.
4. D-erythro-3-Methylmalate <=> 2-Oxobutanoate. 2-Oxobutanoate + CO2 + NADH + H+ <=> D-erythro-3-Methylmalate + NAD+ (R00994, EC 1.1.1.85). Catalysed by 3-isopropylmalate dehydrogenase: GT50_04740.

Glycogen biosynthesis, glucose-1P => glycogen/starch (module M00854, partly present):
1. D-Glucose 1-phosphate <=> UDP-glucose. Reaction R00289 (GT50_08235), as in step 3 of module M00549.
2. UDP-glucose <=> Amylose. Reaction R00292. No gene is listed for this step.
3. From the substrate of step 1: D-Glucose 1-phosphate <=> ADP-glucose. ATP + D-Glucose 1-phosphate <=> Diphosphate + ADP-glucose (R00948, EC 2.7.7.27). Catalysed by glucose-1-phosphate adenylyltransferase: GT50_06005, glgC (GT50_06010).
4. ADP-glucose <=> Amylose. ADP-glucose + Amylose <=> ADP + Amylose (R02421, EC 2.4.1.21). Catalysed by starch synthase: GT50_06000.
5. Amylose <=> Starch. Reaction R02110. No gene is listed for this step.

UDP-ManNAc3NAcA biosynthesis, UDP-GlcNAc => UDP-ManNAc3NAcA (module M01035, partly present):
1. UDP-N-acetyl-alpha-D-glucosamine <=> UDP-N-acetyl-2-amino-2-deoxy-D-glucuronate. UDP-N-acetyl-alpha-D-glucosamine + 2 NAD+ + H2O <=> UDP-N-acetyl-2-amino-2-deoxy-D-glucuronate + 2 NADH + 2 H+ (R00421, EC 1.1.1.136). Catalysed by UDP-N-acetyl-D-glucosamine dehydrogenase: GT50_07685.
2. UDP-N-acetyl-2-amino-2-deoxy-D-glucuronate <=> UDP-2-acetamido-2-deoxy-alpha-D-ribo-hex-3-uluronate. UDP-N-acetyl-2-amino-2-deoxy-D-glucuronate + NAD+ <=> UDP-2-acetamido-2-deoxy-alpha-D-ribo-hex-3-uluronate + NADH + H+ (R10140, EC 1.1.1.335). Catalysed by UDP-N-acetyl-2-amino-2-deoxyglucuronate dehydrogenase: GT50_07690.
3. UDP-2-acetamido-2-deoxy-alpha-D-ribo-hex-3-uluronate <=> UDP-2-acetamido-3-amino-2,3-dideoxy-alpha-D-glucuronate. Reaction R10141. No gene is listed for this step.
4. UDP-2-acetamido-3-amino-2,3-dideoxy-alpha-D-glucuronate <=> UDP-2,3-diacetamido-2,3-dideoxy-alpha-D-glucuronate. Reaction R10100. No gene is listed for this step.
5. UDP-2,3-diacetamido-2,3-dideoxy-alpha-D-glucuronate <=> UDP-2,3-diacetamido-2,3-dideoxy-alpha-D-mannuronate (R09600, EC 5.1.3.23). Catalysed by UDP-GlcNAc3NAcA epimerase: GT50_07665.

Serine biosynthesis, glycerate-3P => serine (module M00020, partly present):
1. 3-Phospho-D-glycerate <=> 3-Phosphonooxypyruvate. 3-Phospho-D-glycerate + NAD+ <=> 3-Phosphonooxypyruvate + NADH + H+ (R01513, EC 1.1.1.95). Catalysed by D-3-phosphoglycerate dehydrogenase / 2-oxoglutarate reductase: GT50_15920.
2. 3-Phosphonooxypyruvate <=> O-Phospho-L-serine. O-Phospho-L-serine + 2-Oxoglutarate <=> 3-Phosphonooxypyruvate + L-Glutamate (R04173, EC 2.6.1.52). Catalysed by phosphoserine aminotransferase: GT50_12840.
3. O-Phospho-L-serine <=> L-Serine. Reaction R00582. No gene is listed for this step.

GABA biosynthesis, eukaryotes, putrescine => GABA (module M00135, partly present):
1. Putrescine <=> N-Acetylputrescine. Reaction R01156. No gene is listed for this step.
2. N-Acetylputrescine <=> N4-Acetylaminobutanal. N-Acetylputrescine + H2O + Oxygen <=> N4-Acetylaminobutanal + Ammonia + Hydrogen peroxide (R04025, EC 1.4.3.4). Catalysed by monoamine oxidase: GT50_11055.
3. N4-Acetylaminobutanal <=> 4-Acetamidobutanoate. N4-Acetylaminobutanal + NAD+ + H2O <=> 4-Acetamidobutanoate + NADH + H+ (R05050, EC 1.2.1.3). Catalysed by aldehyde dehydrogenase (NAD+): GT50_10455.
4. 4-Acetamidobutanoate <=> 4-Aminobutanoate. Reaction R01987. No gene is listed for this step.

Glycogen degradation, glycogen => glucose-6P (module M00855, partly present):
1. Starch <=> D-Glucose 1-phosphate. Starch + Orthophosphate <=> Amylose + D-Glucose 1-phosphate (R02111, EC 2.4.1.1). Catalysed by glycogen phosphorylase: GT50_05995; pullulanase: GT50_05665.
2. D-Glucose 1-phosphate <=> D-Glucose 6-phosphate (R08639, EC 5.4.2.2). Catalysed by phosphoglucomutase: GT50_12505; phosphomannomutase / phosphoglucomutase: GT50_11585.

Guanine ribonucleotide degradation, GMP => Urate (module M00959, partly present):
1. GMP <=> Guanosine. GMP + H2O <=> Guanosine + Orthophosphate (R01227, EC 3.1.3.5). Catalysed by 5'-nucleotidase: GT50_06585, GT50_17955.
2. Guanosine <=> Guanine. Guanosine + Orthophosphate <=> Guanine + alpha-D-Ribose 1-phosphate (R02147, EC 2.4.2.1). Catalysed by purine-nucleoside phosphorylase: GT50_15580; purine-nucleoside phosphorylase: GT50_19015; purine-nucleoside/S-methyl-5'-thioadenosine phosphorylase / adenosine deaminase: GT50_02955.
3. Guanine <=> Xanthine. Reaction R01676. No gene is listed for this step.
4. Xanthine <=> Urate. Reaction R02103 or R02107. No gene is listed for this step.

Further reactions:
  Propenoyl-CoA <=> Propanoyl-CoA. Propanoyl-CoA + NADP+ <=> Propenoyl-CoA + NADPH + H+ (R00919, EC 1.3.1.-). Catalysed by acrylyl-CoA reductase (NADPH): GT50_00915.
  2-Hydroxymuconate <=> gamma-Oxalocrotonate (R03966, EC 5.3.2.6). Catalysed by 4-oxalocrotonate tautomerase: GT50_08790.
  2-Hydroxy-5-methyl-cis,cis-muconate <=> 2-Oxo-5-methyl-cis-muconate (R05389, EC 5.3.2.6). Catalysed by 4-oxalocrotonate tautomerase: GT50_08790.
  3-Oxo-OPC8-CoA <=> OPC6-CoA. OPC6-CoA + Acetyl-CoA <=> CoA + 3-Oxo-OPC8-CoA (R07891, EC 2.3.1.16). Catalysed by acetyl-CoA acyltransferase: GT50_01890, GT50_05385, GT50_06735.
  3-Oxo-OPC6-CoA <=> OPC4-CoA. OPC4-CoA + Acetyl-CoA <=> CoA + 3-Oxo-OPC6-CoA (R07895, EC 2.3.1.16). Catalysed by acetyl-CoA acyltransferase: GT50_01890, GT50_05385, GT50_06735.
  3-Oxo-OPC4-CoA <=> (+)-7-Isojasmonic acid CoA. (+)-7-Isojasmonic acid CoA + Acetyl-CoA <=> CoA + 3-Oxo-OPC4-CoA (R07899, EC 2.3.1.16). Catalysed by acetyl-CoA acyltransferase: GT50_01890, GT50_05385, GT50_06735.
  Pyruvate <=> Oxaloacetate. ATP + Pyruvate + HCO3- <=> ADP + Orthophosphate + Oxaloacetate (R00344, EC 6.4.1.1). Catalysed by pyruvate carboxylase: GT50_03235.
  (R)-3-Hydroxybutanoyl-CoA <=> Crotonoyl-CoA. (R)-3-Hydroxybutanoyl-CoA <=> Crotonoyl-CoA + H2O (R03027, EC 4.2.1.55). Catalysed by 3-hydroxybutyryl-CoA dehydratase: GT50_05155, GT50_16730.
  (2S)-Ethylmalonyl-CoA <=> (2R)-Ethylmalonyl-CoA (R09979, EC 5.1.99.1). Catalysed by methylmalonyl-CoA/ethylmalonyl-CoA epimerase: GT50_15235.
  2-Oxoglutarate <=> L-Glutamate. L-Glutamate + NADP+ + H2O <=> 2-Oxoglutarate + Ammonia + NADPH + H+ (R00248, EC 1.4.1.13). Catalysed by glutamate synthase (NADPH) large chain: GT50_00890; glutamate synthase (NADPH) small chain: GT50_00885.
  D-Erythrose 4-phosphate + Glycerone phosphate <=> Sedoheptulose 1,7-bisphosphate. Sedoheptulose 1,7-bisphosphate <=> Glycerone phosphate + D-Erythrose 4-phosphate (R01829, EC 4.1.2.13). Catalysed by fructose-bisphosphate aldolase, class II: GT50_08670.
